# Cardiolipin Biosynthesis CL(18:1(9Z)/18:2(9Z,12Z)/18:1(9Z)/22:5(7Z,10Z,13Z,16Z,19Z)) (SMP0070996, PW072012)

Organism: Mus musculus
Category: Metabolic

## Summary
Cardiolipin (CL) is an important component of the inner mitochondrial membrane where it constitutes about 20% of the total lipid composition. It is essential for the optimal function of numerous enzymes that are involved in mitochondrial energy metabolism (Wikipedia). Cardiolipin biosynthesis occurs mainly in the mitochondria, but there also exists an alternative synthesis route for CDP-diacylglycerol that takes place in the endoplasmic reticulum. This second route may supplement this pathway. All membrane-localized enzymes are coloured dark green in the image. First, dihydroxyacetone phosphate (or glycerone phosphate) from glycolysis is used by the cytosolic enzyme glycerol-3-phosphate dehydrogenase [NAD(+)] to synthesize sn-glycerol 3-phosphate. Second, the mitochondrial outer membrane enzyme glycerol-3-phosphate acyltransferase esterifies an acyl-group to the sn-1 position of sn-glycerol 3-phosphate to form 1-acyl-sn-glycerol 3-phosphate (lysophosphatidic acid or LPA). Third, the enzyme 1-acyl-sn-glycerol-3-phosphate acyltransferase converts LPA into phosphatidic acid (PA or 1,2-diacyl-sn-glycerol 3-phosphate) by esterifying an acyl-group to the sn-2 position of the glycerol backbone. PA is then transferred to the inner mitochondrial membrane to continue cardiolipin synthesis. Fourth, magnesium-dependent phosphatidate cytidylyltransferase catalyzes the conversion of PA into CDP-diacylglycerol. Fifth, CDP-diacylglycerol--glycerol-3-phosphate 3-phosphatidyltransferase synthesizes phosphatidylglycerophosphate (PGP). Sixth, phosphatidylglycerophosphatase and protein-tyrosine phosphatase dephosphorylates PGP to form phosphatidylglycerol (PG). Last, cardiolipin synthase catalyzes the synthesis of cardiolipin by transferring a phosphatidyl group from a second CDP-diacylglycerol to PG. It requires a divalent metal cation cofactor.

## Steps
1. NADH + Dihydroxyacetone phosphate + Hydrogen Ion => NAD + Glycerol 3-phosphate; catalyst: Glycerol-3-phosphate dehydrogenase [NAD(+)], cytoplasmic (Gpd1)
2. Oleoyl-CoA + Glycerol 3-phosphate => Coenzyme A + LPA(18:1(9Z)/0:0); catalyst: Glycerol-3-phosphate acyltransferase 1, mitochondrial (Gpam)
3. Linoleoyl-CoA + LPA(18:1(9Z)/0:0) => Coenzyme A + PA(18:1(9Z)/18:2(9Z,12Z)); catalyst: 1-acyl-sn-glycerol-3-phosphate acyltransferase epsilon (Agpat5)
4. Transport: PA(18:1(9Z)/18:2(9Z,12Z)) [Mitochondrial Outer Membrane] => PA(18:1(9Z)/18:2(9Z,12Z)) [Mitochondrial Inner Membrane]
5. Cytidine triphosphate + PA(18:1(9Z)/18:2(9Z,12Z)) => CDP-DG(18:1(9Z)/18:2(9Z,12Z)) + Pyrophosphate; catalyst: Phosphatidate cytidylyltransferase 2 (Cds2); EC 2.7.7.41
6. CDP-DG(18:1(9Z)/18:2(9Z,12Z)) + Glycerol 3-phosphate => Cytidine monophosphate + PGP(18:1(9Z)/18:2(9Z,12Z)); catalyst: CDP-diacylglycerol--glycerol-3-phosphate 3-phosphatidyltransferase, mitochondrial (Pgs1); EC 2.7.8.5
7. Water + PGP(18:1(9Z)/18:2(9Z,12Z)) => PG(18:1(9Z)/18:2(9Z,12Z)) + Phosphate; catalyst: Phosphatidylglycerophosphatase and protein-tyrosine phosphatase 1 (Ptpmt1)
8. PG(18:1(9Z)/18:2(9Z,12Z)) + CDP-DG(18:1(9Z)/22:5(7Z,10Z,13Z,16Z,19Z)) => Cytidine monophosphate + CL(18:1(9Z)/18:2(9Z,12Z)/18:1(9Z)/22:5(7Z,10Z,13Z,16Z,19Z)); catalyst: Cardiolipin synthase (CMP-forming) (Crls1)

## Linked pathways
Glycolysis via Dihydroxyacetone phosphate

## Proteins
Glycerol-3-phosphate acyltransferase 1, mitochondrial (Gpam, Q61586); Phosphatidylglycerophosphatase and protein-tyrosine phosphatase 1 (Ptpmt1, Q66GT5); CDP-diacylglycerol--glycerol-3-phosphate 3-phosphatidyltransferase, mitochondrial (Pgs1, Q8BHF7); Phosphatidate cytidylyltransferase 2 (Cds2, Q99L43); 1-acyl-sn-glycerol-3-phosphate acyltransferase epsilon (Agpat5, Q9D1E8); Cardiolipin synthase (CMP-forming) (Crls1, Q80ZM8); Glycerol-3-phosphate dehydrogenase [NAD(+)], cytoplasmic (Gpd1, P13707)

## Metabolites
CDP-DG(18:1(9Z)/18:2(9Z,12Z)); CDP-DG(18:1(9Z)/22:5(7Z,10Z,13Z,16Z,19Z)); CL(18:1(9Z)/18:2(9Z,12Z)/18:1(9Z)/22:5(7Z,10Z,13Z,16Z,19Z)); Coenzyme A; Cytidine monophosphate; Cytidine triphosphate; Dihydroxyacetone phosphate; Glycerol 3-phosphate; Hydrogen Ion; LPA(18:1(9Z)/0:0); Linoleoyl-CoA; NAD; NADH; Oleoyl-CoA; PA(18:1(9Z)/18:2(9Z,12Z)); PG(18:1(9Z)/18:2(9Z,12Z)); PGP(18:1(9Z)/18:2(9Z,12Z)); Phosphate; Pyrophosphate; Water